bin20.mdl (vicru93/Community-scale-metabolic-modelling-in-AD): Ubiquinone and other terpenoid-quinone biosynthesis
Organism: an organism or community that the file does not name
11 reactions and 11 genes.
The model file names no subsystems; reactions are grouped by the subsystem or pathway that their identifiers have in BiGG, VMH, KEGG or MetaCyc, so a group may be only a fragment of its pathway.

1. L-Tyrosine:2-oxoglutarate aminotransferase, EC 2.6.1.57, 2.6.1.5, 2.6.1.9, 2.6.1.1
   2-Oxoglutarate + L-Tyrosine <=> L-Glutamate + p-hydroxyphenylpyruvate  (cytosol)
   Genes: (Petrimonas_sp002356435.CDS.1088 and Petrimonas_sp002356435.CDS.1912 and Petrimonas_sp002356435.CDS.2187_mRNA and Petrimonas_sp002356435.CDS.1912_mRNA and Petrimonas_sp002356435.CDS.2187 and Petrimonas_sp002356435.CDS.1622 and Petrimonas_sp002356435.CDS.1622_mRNA) or Petrimonas_sp002356435.CDS.1088 or (Petrimonas_sp002356435.CDS.1257 and Petrimonas_sp002356435.CDS.1257_mRNA) or (Petrimonas_sp002356435.CDS.68_mRNA and Petrimonas_sp002356435.CDS.68)
   Rhea 15096; KEGG R00734; MetaNetX MNXR105000

2. chorismate pyruvate-lyase (4-hydroxybenzoate-forming), EC 4.1.3.40
   Chorismate => 4-Hydroxybenzoate + Pyruvate  (cytosol)
   Rhea 16506, 16508; KEGG R01302; MetaNetX MNXR96711

3. all-trans-octaprenyl-diphosphate:4-hydroxybenzoate 3-octaprenyltransferase, EC 2.5.1.-, 2.5.1.39
   4-Hydroxybenzoate + Farnesylfarnesylgeraniol => 3-Octaprenyl-4-hydroxybenzoate + PPi + H+  (cytosol)
   Rhea 27783, 27785; KEGG R05615; MetaNetX MNXR100566

4. 3-octaprenyl-4-hydroxybenzoate carboxy-lyase, EC 4.1.1.-
   H+ + 3-Octaprenyl-4-hydroxybenzoate => CO2 + 2-Octaprenylphenol  (cytosol)
   Rhea 27781, 27779; KEGG R04986; MetaNetX MNXR102201

5. Chorismate hydroxymutase, EC 5.4.99.6, 5.4.4.2
   Chorismate => Isochorismate  (cytosol)
   Rhea 18988; KEGG R01717; MetaNetX MNXR100784

6. 2-succinyl-5-enolpyruvyl-6-hydroxy-3-cyclohexene-1-carboxylate synthase, EC 2.2.1.9
   Isochorismate + 2-Oxoglutarate + H+ => CO2 + 2-Succinyl-5-enolpyruvyl-6-hydroxy-3-cyclohexene-1-carboxylate  (cytosol)
   Rhea 25594, 25596; KEGG R08165; MetaNetX MNXR115179, MNXR104329

7. 2-succinyl-6-hydroxy-2,4-cyclohexadiene-1-carboxylate synthase, EC 4.2.99.20
   2-Succinyl-5-enolpyruvyl-6-hydroxy-3-cyclohexene-1-carboxylate => SHCHC + Pyruvate  (cytosol)
   Rhea 25600, 25598; KEGG R08166; MetaNetX MNXR111742, MNXR122756

8. (1R,6R)-6-hydroxy-2-succinylcyclohexa-2,4-diene-1-carboxylate hydrolyase (2-succinylbenzoate-forming), EC 4.2.1.113
   SHCHC => H2O + Succinylbenzoate  (cytosol)
   Rhea 10199, 10197; KEGG R04031; MetaNetX MNXR108605

9. O-Succinylbenzoate:CoA ligase (AMP-forming), EC 6.2.1.26
   Succinylbenzoate + ATP + CoA => PPi + AMP + H+ + Succinylbenzoyl-CoA  (cytosol)
   Rhea 17012, 17010; KEGG R04030; MetaNetX MNXR104612, MNXR142014

10. O-Succinylbenzoyl-CoA 1,4-dihydroxy-2-naphthoate-lyase, EC 4.1.3.36
   Succinylbenzoyl-CoA => CoA + 1-4-Dihydroxy-2-naphthoate  (cytosol)
   Rhea 15528; KEGG R04150; MetaNetX MNXR142018, MNXR102012

11. S-adenosyl-L-methionine:3-(all-trans-octaprenyl)benzene-1,2-diol 2-O-methyltransferase, EC 2.1.1.222
   S-Adenosyl-L-methionine + 2-Octaprenyl-6-hydroxyphenol => S-Adenosyl-homocysteine + H+ + 2-Octaprenyl-6-methoxyphenol  (cytosol)
   Rhea 27773, 27771; KEGG R04988; MetaNetX MNXR102170